One subsystem of AGORA2 Escherichia coli EC1734, a genome-scale metabolic model of Escherichia coli EC1734, version 2.01: 30 reactions and 42 genes.

1. homoserine O-succinyltransferase, EC 2.3.1.46
   L-homoserine + Succinyl-CoA -> CoA + O-Succinyl-L-homoserine  (cytosol)
   Genes: 1005536.3.5210.peg

2. O-succinylhomoserine lyase reversible, EC 4.2.99.9
   L-cysteine + O-Succinyl-L-homoserine <-> L-cystathionine + H+ + Succinate  (cytosol)
   Genes: ECEC1734_RS01725 or WP_001301705.1

3. cystathionine b-lyase, EC 4.4.1.8
   L-cystathionine + H2O -> L-homocysteine + Ammonium + Pyruvate  (cytosol)
   Genes: 1005536.3.4015_18.peg

4. Adenosylhomocysteinase, EC 3.3.1.1
   S-Adenosyl-L-homocysteine + H2O <-> Adenosine + L-homocysteine  (cytosol)
   Genes: WP_000891621.1

5. Cystathionine Beta-Synthase, EC 4.2.1.22
   L-homocysteine + L-serine -> L-cystathionine + H2O  (cytosol)
   Genes: 1005536.3.3378_5.peg or 1005536.3.3385_7.peg

6. Methionine Synthase, EC 2.1.1.13
   5-Methyltetrahydrofolate + L-homocysteine -> H+ + L-methionine + 5,6,7,8-Tetrahydrofolate  (cytosol)
   Genes: 1005536.3.5216.peg

7. Methionine Adenosyltransferase, EC 2.5.1.6
   ATP + H2O + L-methionine -> S-Adenosyl-L-methionine + phosphate + Diphosphate  (cytosol)
   Genes: ECEC1734_RS07350

8. Methyltransferase, EC 2.1.1.-
   5 Methyltetrahydropteroyltri L glutamate + S-Adenosyl-L-homocysteine + H+ <-> S-Adenosyl-L-methionine + Tetrahydropteroyltri L glutamate  (cytosol)
   Genes: WP_000153906.1 or ECEC1734_RS02315

9. S-adenosyl-L-methionine:(S)-coclaurine-N-methyltransferase
   S-Adenosyl-L-methionine + (S)-Coclaurine <-> S-Adenosyl-L-homocysteine + H+ + (S)-N-Methylcoclaurine  (cytosol)
   Genes: WP_001286577.1 or ECEC1734_RS15785

10. S-adenosylhomocysteine nucleosidase reversible, EC 3.2.2.9
   S-Adenosyl-L-homocysteine + H2O <-> Adenine + S-Ribosyl-L-homocysteine  (cytosol)
   Genes: ECEC1734_RS23920 and ECEC1734_RS23920

11. S-ribosylhomocysteine cleavage enzyme, EC 4.4.1.21
   S-Ribosyl-L-homocysteine -> 4,5-dihydroxy-2,3-pentanedione + L-homocysteine  (cytosol)
   Genes: WP_001130215.1 or ECEC1734_RS08685

12. 5 methyltetrahydropteroyltriglutamate homocysteine S methyltransferase, EC 2.1.1.14
   5 Methyltetrahydropteroyltri L glutamate + L-homocysteine -> L-methionine + Tetrahydropteroyltri L glutamate  (cytosol)
   Genes: 1005536.3.5022_18.peg

13. methionine g lyase, EC 4.4.1.11
   H2O + L-methionine -> 2-Oxobutanoate + Methanethiol + Ammonium  (cytosol)
   Genes: ECEC1734_RS13390

14. O-succinylhomoserine lyase (elimination), reversible, EC 4.2.99.9
   H2O + O-Succinyl-L-homoserine <-> 2-Oxobutanoate + H+ + Ammonium + Succinate  (cytosol)
   Genes: ECEC1734_RS01725 or WP_001301705.1

15. L-methionine methanethiol-lyase
   L-methionine <-> 2-Aminobut-2-enoate + Methanethiol  (cytosol)
   Genes: ECEC1734_RS13390

16. L-methionine-S-oxide reductase, reversible, EC 1.8.4.13, 1.8.4.14
   L-Methionine Sulfoxide + Reduced thioredoxin <-> H2O + L-methionine + Oxidized thioredoxin  (cytosol)
   Genes: ECEC1734_RS00220

17. cysteine synthase (Thiosulfate), EC 2.5.1.47
   O-Acetyl-L-serine + Reduced thioredoxin + thiosulfate(2-) <-> Acetate + L-cysteine + H+ + Sulfite + Oxidized thioredoxin  (cytosol)
   Genes: ECEC1734_RS09930

18. Cysteine Desulfhydrase, EC 4.4.1.1
   L-cysteine + H2O -> Hydrogen sulfide + Ammonium + Pyruvate  (cytosol)
   Genes: ECEC1734_RS07005 or WP_001302355.1

19. cysteine synthase, EC 2.5.1.47
   O-Acetyl-L-serine + Hydrogen sulfide -> Acetate + L-cysteine + H+  (cytosol)
   Genes: 1005536.3.3378_5.peg or 1005536.3.3385_7.peg

20. Cysteine Transaminase, EC 2.6.1.1, 2.6.1.3
   2-Oxoglutarate + L-cysteine <-> L-glutamate + 3-mercaptopyruvate  (cytosol)
   Genes: WP_000612040.1

21. 2-keto-4-methylthiobutyrate transamination, EC 2.6.1.5, 2.6.1.57
   2-keto-4-methylthiobutyrate + L-glutamate -> 2-Oxoglutarate + L-methionine  (cytosol)
   Genes: ECEC1734_RS16545

22. 3-Mercaptopyruvate:Cyanide Sulfurtransferase, EC 2.8.1.2
   3-mercaptopyruvate + Sulfite -> Pyruvate + thiosulfate(2-)  (cytosol)
   Genes: ECEC1734_RS20695 or WP_000951221.1

23. 3-sulfolactate bisulfite-lyase
   3-Sulfolactate <-> H+ + Pyruvate + Sulfite  (cytosol)
   Genes: ECEC1734_RS14870 or WP_001237796.1

24. 3-Mercaptolactate:NAD+ Oxidoreductase, EC 1.1.1.27
   3-Mercaptolactate + NAD+ <-> H+ + 3-mercaptopyruvate + NADH  (cytosol)
   Genes: ECEC1734_RS03730

25. 3-Mercaptopyruvate Sulfurtransferase, EC 2.8.1.2
   hydrogen cyanide + 3-mercaptopyruvate -> H+ + Pyruvate + thiocyanate  (cytosol)
   Genes: WP_000951221.1 or ECEC1734_RS20695

26. O-Acetyl-L-homoserine succinate-lyase (adding cysteine), EC 2.5.1.48
   O-Acetyl-L-homoserine + L-cysteine -> Acetate + L-cystathionine + H+  (cytosol)
   Genes: 1005536.3.5144.peg

27. S-adenosyl-L-methionine:S-adenosyl-L-methionine 3-amino-3-carboxypropyltransferase
   3 S-Adenosyl-L-methionine <-> 3 5-Methylthioadenosine + 4 H+ + Nicotianamine  (cytosol)
   Genes: ECEC1734_RS09930

28. RE3009C
   Phosphoadenosine phosphosulfate + Reduced thioredoxin -> 2 H+ + adenosine 3,5-bismonophosphate(4-) + Sulfite + Oxidized thioredoxin  (cytosol)
   Genes: (ECEC1734_RS08325 and unknown gene) or (WP_000526515.1 or WP_000534648.1 or WP_000213028.1)

29. Serine acetyltransferase (EC 2.3.1.30)
   Acetyl-CoA + L-serine -> O-Acetyl-L-serine + CoA  (cytosol)
   Genes: 1005536.3.2588_1.peg or 1005536.3.4723_1.peg or 1005536.3.517_4.peg

30. L-Serine Ammonia-Lyase Ec:4.3.1.17
   L-serine -> Ammonium + Pyruvate  (cytosol)
   Genes: (WP_000624305.1 or WP_000622103.1) or ((ECEC1734_RS08135 or ECEC1734_RS06495 or ECEC1734_RS14050) and (ECEC1734_RS08135 or ECEC1734_RS14050 or ECEC1734_RS06495))

Genes: WP_000153906.1, ECEC1734_RS02315, WP_000891621.1, ECEC1734_RS23920, WP_001286577.1, ECEC1734_RS15785, ECEC1734_RS09930, ECEC1734_RS07005, WP_001302355.1, 1005536.3.3378_5.peg, 1005536.3.3385_7.peg, WP_000612040.1, 1005536.3.4015_18.peg, ECEC1734_RS20695, WP_000951221.1, 1005536.3.5210.peg, ECEC1734_RS03730, ECEC1734_RS07350, 1005536.3.5144.peg, ECEC1734_RS13390, 1005536.3.5216.peg, ECEC1734_RS00220, 1005536.3.5022_18.peg, ECEC1734_RS08325, WP_000526515.1, WP_000534648.1, WP_000213028.1, WP_001130215.1, ECEC1734_RS08685, 1005536.3.2588_1.peg, 1005536.3.4723_1.peg, 1005536.3.517_4.peg, ECEC1734_RS01725, WP_001301705.1, ECEC1734_RS14870, WP_001237796.1, ECEC1734_RS16545, WP_000624305.1, WP_000622103.1, ECEC1734_RS08135, ECEC1734_RS06495, ECEC1734_RS14050

Subsystem: Methionine and cysteine metabolism